Alanine and Aspartate Metabolism in Streptococcus thermophilus
Subsystem of Streptococcus_thermophilus_LMG18311 (SystemsBioinformatics/pub-data), a genome-scale metabolic model of Streptococcus thermophilus. It holds 5 reactions and 4 genes.
The model file names no subsystems; reactions are grouped by the subsystem or pathway that their identifiers have in BiGG, VMH, KEGG or MetaCyc, so a group may be only a fragment of its pathway.

1. alanine racemase (ALAR), EC 5.1.1.1
   L Alanine <-> D Alanine  (cytosol)
   Genes: stu1726

2. D alanine D alanine ligase reversible (ALAALA)
   2 D Alanine + ATP <-> Phosphate + D Alanyl D alanine + ADP + H  (cytosol)
   Genes: stu1583

3. L alanine transaminase (ALATA_L), EC 2.6.1.2
   2 Oxoglutarate + L Alanine <-> L Glutamate + Pyruvate  (cytosol)

4. L asparaginase (ASNN), EC 3.5.1.1, 3.5.1.38, 3.5.5.4
   L Asparagine + H2O -> L Aspartate + Ammonium  (cytosol)
   Genes: stu1724

5. asparagine synthetase (ASNS2), EC 6.3.1.1, 6.3.5.4
   L Aspartate + Ammonium + ATP -> L Asparagine + Diphosphate + H + AMP  (cytosol)
   Genes: stu0377

Genes: stu1724, stu1726, stu0377, stu1583